One subsystem of blankName (saracardoso/Metabolic_Models), a genome-scale metabolic model of Homo sapiens: 29 reactions and 29 genes.

1. MAR04351, EC 5.3.1.6
   ribose-5-phosphate <=> ribulose-5-phosphate  (endoplasmic reticulum)
   Genes: RPIA
   Evidence: PMID 14690456, 14988808, 15234337, 2843500

2. MAR04354, EC 5.4.2.2, 5.4.2.7
   ribose-1-phosphate <=> ribose-5-phosphate  (cytosol)
   Genes: PGM1 or PGM2
   Evidence: PMID 14953458, 3023765, 5769188, 8050998

3. MAR04052, EC 2.7.6.1
   ATP + ribose-5-phosphate => AMP + H+ + PRPP  (cytosol)
   Genes: PRPS2 or PRPS1 or PRPS1L1
   Evidence: PMID 11101685, 7572345

4. MAR04350, EC 2.7.1.15
   ADP + H+ + ribose-5-phosphate <=> ATP + ribose  (cytosol)
   Genes: BABAM2 or RBKS
   Evidence: PMID 13295274, 17618002

5. MAR04841, EC 1.2.1.5
   H+ + NADH + ribose <=> NAD+ + ribitol  (cytosol)
   Genes: ALDH3B1 or ALDH3A1 or ALDH3B2 or ALDH1A3
   Evidence: PMID 15234337

6. MAR04352, EC 5.3.1.6
   ribose-5-phosphate <=> ribulose-5-phosphate  (cytosol)
   Genes: RPIA
   Evidence: PMID 14690456, 14988808, 15234337, 2843500

7. Ribulose 5-Phosphate 3-Epimerase, EC 5.1.3.1
   2 ribulose-5-phosphate <=> 2 D-xylulose-5-phosphate  (cytosol)
   Genes: RPE
   Evidence: PMID 4382012, 13575411

8. MAR04404, EC 2.2.1.1
   D-xylulose-5-phosphate + erythrose-4-phosphate <=> fructose-6-phosphate + GAP  (cytosol)
   Genes: TKTL1 or TKTL2 or TKT
   Evidence: PMID 234468, 2495942, 2843500, 3089282, 5141430, 7115375, 7154948, 9924800

9. MAR04565, EC 2.2.1.2
   GAP + sedoheptulose-7-phosphate <=> erythrose-4-phosphate + fructose-6-phosphate  (cytosol)
   Genes: TALDO1
   Evidence: PMID 8549825

10. MAR04398, EC 4.1.2.4
   2-deoxy-D-ribose-5-phosphate <=> acetaldehyde + GAP  (cytosol)
   Genes: DERA
   Evidence: PMID 4989681, 9226884

11. MAR04501, EC 2.2.1.1
   D-xylulose-5-phosphate + ribose-5-phosphate <=> GAP + sedoheptulose-7-phosphate  (cytosol)
   Genes: TKTL1 or TKTL2 or TKT
   Evidence: PMID 13385248, 2495942

12. MAR04477, EC 5.1.3.1
   D-xylulose-5-phosphate => ribulose-5-phosphate  (cytosol)
   Genes: RPE or RPEL1
   Evidence: PMID 15234337, 234468, 2843500 Closed in the default model.

13. MAR04567, EC 2.7.1.11
   ADP + H+ + sedoheptulose-1,7-bisphosphate => ATP + sedoheptulose-7-phosphate  (cytosol)
   Genes: PFKP or PFKL or PFKM
   Evidence: PMID 4084320, 4272358 Closed in the default model.

14. MAR04568, EC 2.7.1.11
   H+ + sedoheptulose-1,7-bisphosphate + UDP => sedoheptulose-7-phosphate + UTP  (cytosol)
   Genes: PFKP or PFKL or PFKM
   Evidence: PMID 11945275 Closed in the default model.

15. MAR04710, EC 5.4.2.7
   2-deoxy-D-ribose-1-phosphate <=> 2-deoxy-D-ribose-5-phosphate  (cytosol)
   Genes: PGM2 or ST20
   Evidence: PMID 3023765

16. MAR08074, EC 2.7.1.15
   ATP + deoxyribose => 2-deoxy-D-ribose-5-phosphate + ADP + H+  (cytosol)
   Genes: BABAM2 or RBKS

17. L-Arabinitol 4-Dehydrogenase, EC 3.1.1.4
   NAD+ + D-Arabitol <=> H+ + L-xylulose + NADH  (cytosol)
   Evidence: PMID 16435225

18. Hydrolysis of Glycylphenylalanine
   H2O + Glycyl-Phenylalanine => glycine + phenylalanine  (cytosol) Closed in the default model.

19. MAR04304, EC 1.1.1.49
   glucose-6-phosphate + NADP+ => glucono-1,5-lactone-6-phosphate + H+ + NADPH  (endoplasmic reticulum)
   Genes: G6PD
   Evidence: PMID 15774558, 16756494, 2753047, 4169027

20. MAR04623, EC 3.1.1.31
   glucono-1,5-lactone-6-phosphate + H2O => 6-phospho-D-gluconate + H+  (endoplasmic reticulum)
   Genes: H6PD or PGLS
   Evidence: PMID 3858849, 3932573, 6852020, 971315

21. MAR04473, EC 1.1.1.44
   6-phospho-D-gluconate + NADP+ => CO2 + NADPH + ribulose-5-phosphate  (endoplasmic reticulum)
   Genes: PGD
   Evidence: PMID 12398160, 1504088, 15558954, 16756494, 2753047, 3943305, 6212636, 7194116, 7225115, 7623792

22. MAR08653, EC 3.1.1.31
   glucono-1,5-lactone-6-phosphate + H+ + NADH <=> glucose-6-phosphate + NAD+  (endoplasmic reticulum)
   Genes: H6PD or PGLS

23. MAR04306, EC 1.1.1.49
   glucono-1,5-lactone-6-phosphate + H+ + NADPH <=> glucose-6-phosphate + NADP+  (cytosol)
   Genes: G6PD
   Evidence: PMID 15774558, 16756494, 2753047, 4169027

24. Glucose 6-Phosphate Dehydrogenase
   3 glucose-6-phosphate + 3 NADP+ => 3 glucono-1,5-lactone-6-phosphate + 3 H+ + 3 NADPH  (cytosol)
   Genes: G6PD
   Evidence: PMID 4382012, 13575411

25. MAR04625, EC 3.1.1.31
   glucono-1,5-lactone-6-phosphate + H2O => 6-phospho-D-gluconate + H+  (cytosol)
   Genes: H6PD or PGLS
   Evidence: PMID 3858849, 3932573, 6852020, 971315 Closed in the default model.

26. MAR04474, EC 1.1.1.44
   6-phospho-D-gluconate + NADP+ => CO2 + NADPH + ribulose-5-phosphate  (cytosol)
   Genes: PGD
   Evidence: PMID 12398160, 1504088, 15558954, 16756494, 2753047, 3943305, 6212636, 7194116, 7225115, 7623792

27. MAR04476, EC 2.3.1.57
   6-phospho-D-gluconate + ADP + H+ <=> ATP + D-gluconic acid  (cytosol)
   Genes: SAT1 or SAT2
   Evidence: PMID 10978316

28. Phosphogluconate Dehydrogenase, EC 1.1.1.44
   3 6-phospho-D-gluconate + 3 NADP+ => 3 CO2 + 3 NADPH + 3 ribulose-5-phosphate  (cytosol)
   Genes: PGD
   Evidence: PMID 4382012, 13575411

29. 6-Phosphogluconolactonase, EC 3.1.1.31
   3 glucono-1,5-lactone-6-phosphate + 3 H2O => 3 6-phospho-D-gluconate + 3 H+  (cytosol)
   Genes: PGLS
   Evidence: PMID 4382012, 13575411

Genes: PRPS2, PRPS1, PRPS1L1, G6PD, BABAM2, RBKS, RPIA, PGM1, PGM2, DERA, TKTL1, TKTL2, TKT, PGD, SAT1, SAT2, RPE, RPEL1, TALDO1, PFKP, PFKL, PFKM, H6PD, PGLS, ST20, ALDH3B1, ALDH3A1, ALDH3B2, ALDH1A3

Subsystem: Pentose phosphate pathway